One subsystem of Coxiella burnetii RSA 493 SEED model (ModelSEED/ProjectNotebooks), a genome-scale metabolic model of Coxiella burnetii RSA 493: 4 reactions and 3 genes.

- Sedoheptulose7-phosphate <-> D-Glycero-D-manno-heptose7-phosphate in the cytosol. sedoheptulose 7-phosphate isomerase (EC 5.-.-.-), encoded by peg.1667.
- ATP + D-Glycero-D-manno-heptose7-phosphate <-> ADP + D-Glycero-D-manno-heptose1-7-bisphosphate in the cytosol. D-glycero-D-manno-heptose 7-phosphate kinase (EC 2.7.-.-), encoded by peg.1581.
- H2O + D-Glycero-D-manno-heptose1-7-bisphosphate -> Phosphate + H+ + D-Glycero-D-manno-heptose1-phosphate in the cytosol. D-glycero-D-manno-heptose 1,7-bisphosphate phosphatase (EC 3.1.-.-), encoded by peg.1915.
- ATP + D-Glycero-D-manno-heptose1-phosphate <-> PPi + ADP-D-glycero-D-manno-heptose in the cytosol. D-glycero-D-manno-hepose 1-phosphate adenyltransferase (EC 2.7.-.-), encoded by peg.1581.

Genes: peg.1915, peg.1581, peg.1667

Subsystem: LOS core oligosaccharide biosynthesis